AGORA2 Escherichia coli 95 1288, a genome-scale metabolic model of Escherichia coli 95 1288: subsystems with one or two reactions

Polycyclic aromatic hydrocarbon degradation
- 1-Hydroxy-2-naphthoate + 2 H+ + NADH + O2 -> 1,2-Naphthalenediol + CO2 + H2O + NAD+ in the cytosol. Salicylate hydroxylase (EC 1.14.13.1), encoded by WP_000170147.1.
- H+ + NADH + O2 + Salicylic acid, o-Hydroxybenzoic acid -> Catechol + CO2 + H2O + NAD+ in the cytosol. salicylate,NADH:oxygen oxidoreductase (1-hydroxylating, decarboxylating) (EC 1.14.13.1), encoded by WP_000170147.1.

Zeatin biosynthesis
- ATP + Dimethylallyl diphosphate + H+ <-> Isopentenyladenosine-5-triphosphate + Diphosphate in the cytosol. 2-Isopentenyl-diphosphate:ATP delta2-isopentenyltransferase, encoded by BE14_RS06840 or WP_000764731.1.
- ADP + Dimethylallyl diphosphate + H+ <-> Isopnetenyladenosine-5-diphosphate + Diphosphate in the cytosol. 2-Isopentenyl-diphosphate:ADP delta2-isopentenyltransferase, encoded by BE14_RS06840 or WP_000764731.1.

Toluene degradation
- (Hydroxymethylphenyl)succinyl-CoA + NAD+ <-> Benzoylsuccinyl-CoA + H+ + NADH in the cytosol. (3S)-3-Hydroxyacyl-CoA:NAD+ oxidoreductase, encoded by BE14_RS10745 or BE14_RS03495.
- 4-Methylmuconolactone <-> 3-Methylmuconolactone in the cytosol. 4-Carboxymethyl-4-methylbut-2-en-1,4-olide methylmutase, encoded by WP_001295318.1.

Carbon fixation pathways in prokaryotes
- 3-hydroxypropanoyl-CoA(4-) <-> H2O + acryloyl-CoA(4-) in the cytosol. 3-Hydroxypropionyl-CoA hydro-lyase, encoded by (BE14_RS03495 or BE14_RS10745) or (BE14_RS13540 or WP_001069467.1).

Glycine, serine and threonine metabolism
- 2-Aminobut-2-enoate + H2O <-> 2-Oxobutanoate + Ammonium in the cytosol. 2-Aminobut-2-enoate aminohydrolase (spontaneous), encoded by BE14_RS13100.

Atrazine degradation
- Biuret + H2O <-> Allophanate + Ammonium in the cytosol. biuret amidohydrolase, encoded by WP_000114984.1 or BE14_RS06375.
- Biuret + H2O + H+ <-> CO2 + Ammonium + Urea in the cytosol. Biuret amidohydrolase, encoded by WP_000114984.1 or BE14_RS06375.

Transport, extracellular
- Benzamide [extracellular space] <-> Benzamide [periplasm]. Benzamide diffusion extracellular to periplasm, no gene assigned.

C5-branched dibasic acid metabolism
- (3S)-Citryl-CoA <-> Acetyl-CoA + H+ + Oxaloacetate in the cytosol. (3S)-citryl-CoA oxaloacetate-lyase (acetyl-CoA-forming), encoded by WP_000478717.1 or BE14_RS18090.

Oxidative phosphorylation
- 2 Ferrocytochrome C + Hydrogen peroxide + 2 H+ -> 2 Ferricytochrome c + 2 H2O in the cytosol. Cytochrome c peroxidase (EC 1.11.1.5), encoded by WP_000784815.1.
- H2O + Diphosphate -> H+ + 2 phosphate in the cytosol. Inorganic Diphosphatase (EC 3.6.1.1), encoded by WP_000055075.1 or BE14_RS01385.

Steroid metabolism
- 25(S)-trihydroxycoprostanoyl-CoA + NAD+ <-> 3a,7a-Dihydroxy-5b-24-oxocholestanoyl-CoA + H+ + NADH in the cytosol. 3alpha,7alpha,24-trihydroxy-5beta-cholestanoyl-CoA oxidoreductase (NAD), encoded by BE14_RS03495 or BE14_RS10745.
- 11-deoxycorticosterone <-> 20-Hydroxy-3-oxopregn-4-en-21-al in the cytosol. 11-Deoxycorticosterone ketol-isomerase, encoded by WP_001033899.1 or BE14_RS08710.

Biosynthesis of siderophore group nonribosomal peptides
- H2O + Isochorismate -> 2,3-Dihydro-2,3-dihydroxybenzoate + Pyruvate in the cytosol. isochorismatase (EC 3.3.2.1), encoded by BE14_RS21200 or WP_000891621.1.
- 2,3-Dihydro-2,3-dihydroxybenzoate + NAD+ <-> 2,3-Dihydroxybenzoate + H+ + NADH in the cytosol. 2,3-dihydro-2,3-dihydroxybenzoate dehydrogenase (EC 1.3.1.28), encoded by BE14_RS21195.

Polyketide sugar unit biosynthesis
- CDP-4-dehydro-3-6-dideoxy-D-glucose + H2O + NAD+ <-> CDP-4-dehydro-6-deoxy-D-glucose + H+ + NADH in the cytosol. CDP-4-dehydro-3,6-dideoxy-D-glucose:NAD+ 3-oxydoreductase, encoded by WP_000643341.1 or WP_000667043.1.
- CDP-4-dehydro-3-6-dideoxy-D-glucose + H2O + NADP+ <-> CDP-4-dehydro-6-deoxy-D-glucose + H+ + NADPH in the cytosol. CDP-4-dehydro-3,6-dideoxy-D-glucose:NADP+ 3-oxydoreductase, encoded by WP_000643341.1 or WP_000667043.1.

Nicotine degradation
- 2,3-Dimethylmalate <-> Propionate + Pyruvate in the cytosol. 2,3-Dimethylmalate pyruvate-lyase, encoded by WP_000640002.1.

Diterpenoid biosynthesis
- 2-Oxoglutarate + Gibberellin A9 + O2 <-> CO2 + Gibberellin A4 + Succinate in the cytosol. (Gibberellin-9),2-oxoglutarate:oxygen oxidoreductase (3beta-hydroxylating), encoded by WP_000004024.1.
- 2-Oxoglutarate + Gibberellin 20 + O2 -> CO2 + Gibberellin 1 + Succinate in the cytosol. (Gibberellin-20),2-oxoglutarate:oxygen oxidoreductase (3beta-hydroxylating), encoded by WP_000004024.1.

Heparan sulfate degradation
- H2O + Lactulose -> D-Fructose + D-Galactose in the cytosol. B-galactosidase (Lactulose), encoded by 1005407.3.3479_12.peg or 1005407.3.362_12.peg.

tRNA Charging
- L-Glutamyl-tRNA(Glu) + H+ + NADPH -> L-Glutamate 1-semialdehyde + NADP+ + tRNA (Glu) in the cytosol. glutamyl-tRNA reductase (EC 1.2.1.70), encoded by BE14_RS17065 or WP_001299679.1.
- ATP + L-glutamate + tRNA (Glu) -> AMP + L-Glutamyl-tRNA(Glu) + Diphosphate in the cytosol. Glutamyl-tRNA synthetase (EC 6.1.1.17), encoded by BE14_RS10490.

Glycosphingolipid metabolism
- gibberellin A1(1-) + H2O -> GA2 + D-Galactose in the cytosol. Beta-Galactosidase (EC 3.2.1.23), encoded by WP_000177948.1 or BE14_RS22390.

Arachidonic acid metabolism
- 5(S)-HPETE(1-) + 2 Reduced glutathione -> 5(S)-HETE + Oxidized glutathione + H2O in the cytosol. Glutathione Peroxidase (EC 1.11.1.9), encoded by WP_001154193.1 or BE14_RS14240.

Bile acid synthesis
- 3a,7a-Dihydroxy-5b-24-oxocholestanoyl-CoA + CoA -> chenodeoxycholoyl coenzyme a + Propanoyl-CoA in the cytosol. Propanoyl Coenzyme A C-Acyltransferase cytosolic, encoded by BE14_RS22400 or WP_001301800.1.
- NAD+ + 5beta-cholestane-3alpha,7alpha,26-triol <-> H+ + NADH + 3alpha,7alpha-dihydroxy-5beta-cholestan-26-al in the cytosol. Alcohol Dehydrogenase Bile Acid Biosynthesis, encoded by BE14_RS22475 or BE14_RS01205 or BE14_RS04965 or BE14_RS16920 or BE14_RS15495.

Histone phosphorylation
- Protein serine <-> [Protein]-D-serine in the cytosol. [Protein]-L-serine epimerase, encoded by WP_000201819.1 or BE14_RS02870.
- ATP + Protein histidine -> ADP + H+ + Protein N-pros-phosphohistidine in the cytosol. ATP:protein-L-histidine N(pi)-phosphotransferase, encoded by WP_000095707.1 or BE14_RS10960 or BE14_RS07150.

Limonene and pinene degradation
- cis-2-Methyl-5-isopropylhexa-2,5-dienal + H2O + NAD+ <-> cis-2-Methyl-5-isopropylhexa-2,5-dienoic acid + 2 H+ + NADH in the cytosol. cis-2-Methyl-5-isopropylhexa-2,5-dienal dehydrogenase, encoded by WP_000799956.1 or BE14_RS05940.
- H2O + NAD+ + trans-2-Methyl-5-isopropylhexa-2,5-dienal <-> 2 H+ + NADH + trans-2-Methyl-5-isopropylhexa-2,5-dienoic acid in the cytosol. trans-2-Methyl-5-isopropylhexa-2,5-dienal dehydrogenase, encoded by WP_000799956.1 or BE14_RS05940.

D-Arginine and D-ornithine metabolism
- Ornithine <-> D-ornithinium(1+) in the cytosol. Ornithine racemase, encoded by BE14_RS10745 or BE14_RS03495.

Cyanoamino acid metabolism
- (Z)-Phenylacetaldehyde oxime <-> Benzyl cyanide + H2O in the cytosol. (Z)-phenylacetaldehyde-oxime hydro-lyase, encoded by BE14_RS02255 or BE14_RS17185.

CoA catabolism
- H2O + pantetheine -> cysteaminium + (R)-Pantothenate in the cytosol. (R)-Pantetheine Amidohydrolase (EC 3.5.1.92), encoded by WP_000368529.1 or BE14_RS14080.
- N-[(R)-pantothenoyl]-L-cysteinate + ATP <-> N-((R)-4-Phosphopantothenoyl)-L-cysteine + ADP + H+ in the cytosol. ATP:Pantothenate 4-Phosphotransferase (EC 2.7.1.33), encoded by BE14_RS02855.

Lipoate metabolism
- ATP + Lipoate <-> lipoyl-AMP(1-) + Diphosphate in the cytosol. RE1944 (EC 2.3.1.65), encoded by BE14_RS31435.

Isoquinoline alkaloid biosynthesis
- 1,2-Dehydroreticulinium + NADPH <-> NADP+ + (R)-Reticuline in the cytosol. (R)-reticuline:NADP+ oxidoreductase, encoded by BE14_RS05410 or WP_001143832.1.
- S-Adenosyl-L-methionine + Phospholipid olefinic fatty acid <-> S-Adenosyl-L-homocysteine + H+ + Phospholipid methylene fatty acid in the cytosol. S-Adenosyl-L-methionine:unsaturated-phospholipid methyltransferase, encoded by BE14_RS03550.

Carbon fixation in photosynthetic organisms
- H2O + Sedoheptulose 1,7-bisphosphate -> phosphate + Sedoheptulose 7-phosphate in the cytosol. Sedoheptulose 1,7-bisphosphate 1-phosphohydrolase, encoded by BE14_RS12585.

Selenoamino acid metabolism
- H2O + Se-Adenosylselenohomocysteine -> Adenosine + Selenohomocysteine in the cytosol. Se-Adenosylselenohomocysteine Hydrolase (EC 3.3.1.1), encoded by WP_000891621.1.
- ATP + H2O + Selenide -> AMP + phosphate + Selenophosphate in the cytosol. Selenophosphate Synthase (EC 2.7.9.3), encoded by BE14_RS13980 or (WP_000371930.1 or WP_001302096.1).